superpathway of branched chain amino acid biosynthesis in an organism or community that the file does not name
Subsystem of Rpom_02 (C-CoMP-STC/rpom-fba), a genome-scale metabolic model of an organism or community that the file does not name. It holds 16 reactions.
The model file names no subsystems; reactions are grouped by the subsystem or pathway that their identifiers have in BiGG, VMH, KEGG or MetaCyc, so a group may be only a fragment of its pathway.

- (2R,3S)-3-isopropylmalate + NAD+ => (2S)-2-isopropyl-3-oxosuccinate + NADH + H+ in the cytosol. 3-Isopropylmalate:NAD+ oxidoreductase, no gene assigned.
- (2S)-2-isopropyl-3-oxosuccinate + H+ => 4-methyl-2-oxopentanoate + CO2 in the cytosol. 2-Oxo-4-methyl-3-carboxypentanoate decarboxylation, no gene assigned.
- 4-methyl-2-oxopentanoate + L-glutamate <=> 2-oxoglutarate + L-leucine in the cytosol. L-Leucine:2-oxoglutarate aminotransferase (EC 2.6.1.42, 2.6.1.6), no gene assigned.
- 2-oxoglutarate + L-isoleucine <=> (S)-3-methyl-2-oxopentanoate + L-glutamate in the cytosol. L-Isoleucine:2-oxoglutarate aminotransferase (EC 2.6.1.42), no gene assigned.
- H+ + 2 pyruvate => (S)-2-acetolactate + CO2 in the cytosol. (S)-2-acetolactate pyruvate-lyase (carboxylating) (EC 2.2.1.6), no gene assigned.
- (S)-2-acetolactate + NADPH + H+ => (2R)-2,3-dihydroxy-3-methylbutanoate + NADP+ in the cytosol. (R)-2,3-Dihydroxy-3-methylbutanoate:NADP+ oxidoreductase (isomerizing) (EC 1.1.1.86), no gene assigned.
- (2R)-2,3-dihydroxy-3-methylbutanoate => 3-methyl-2-oxobutanoate + H2O in the cytosol. (R)-2,3-Dihydroxy-3-methylbutanoate hydro-lyase (EC 4.2.1.9), no gene assigned.
- 3-methyl-2-oxobutanoate + acetyl-CoA + H2O => (2S)-2-isopropylmalate + CoA + H+ in the cytosol. 3-Carboxy-3-hydroxy-4-methylpentanoate 3-methyl-2-oxobutanoate-lyase (EC 2.3.3.13), no gene assigned.
- 2-isopropylmaleate + H2O <=> (2S)-2-isopropylmalate in the cytosol. 2-Isopropylmalate hydro-lyase, no gene assigned.
- L-threonine => (2Z)-2-aminobut-2-enoate + H+ + H2O in the cytosol. RXN-15122, no gene assigned.
- (2Z)-2-aminobut-2-enoate => 2-iminobutanoate in the cytosol. RXN-15121, no gene assigned.
- 2-iminobutanoate + H+ + H2O => 2-oxobutanoate + ammonium in the cytosol. RXN-15123 (EC 3.5.99.-), no gene assigned.
- 2-oxobutanoate + H+ + pyruvate => (S)-2-aceto-2-hydroxybutanoate + CO2 in the cytosol. 2-aceto-2-hydroxybutanoate synthase (EC 2.2.1.6), no gene assigned.
- (S)-2-aceto-2-hydroxybutanoate + NADPH + H+ => (R)-2,3-dihydroxy-3-methylpentanoate + NADP+ in the cytosol. ketol-acid reductoisomerase (2-Acetolactate) (EC 1.1.1.86), no gene assigned.
- (R)-2,3-dihydroxy-3-methylpentanoate => (S)-3-methyl-2-oxopentanoate + H2O in the cytosol. (R)-2,3-Dihydroxy-3-methylpentanoate hydro-lyase (EC 4.2.1.9), no gene assigned.
- (2R,3S)-3-isopropylmalate <=> 2-isopropylmaleate + H2O in the cytosol. 3-Isopropylmalate hydro-lyase, no gene assigned.